# De Novo Triacylglycerol Biosynthesis TG(20:0/17:0/19:0) (SMP0026165, PW027040)

Organism: Homo sapiens
Category: Metabolite Pathway / Metabolic

## Summary
A triglyceride (TG, triacylglycerol, TAG, or triacylglyceride) is an ester derived from glycerol and three fatty acids. Triglycerides are the main constituents of body fat in humans and other animals, as well as vegetable fat. They are also present in the blood to enable the bidirectional transference of adipose fat and blood glucose from the liver, and are a major component of human skin oils. (Wikipedia) De novo biosynthesis of triglycerides is also known as the phosphatidic acid pathway, and it is mainly associated with the liver and adipose tissue. All membrane-localized enzymes are coloured dark green in the image. First, dihydroxyacetone phosphate (or glycerone phosphate) from glycolysis is used by the cytosolic enzyme glycerol-3-phosphate dehydrogenase [NAD(+)] to synthesize sn-glycerol 3-phosphate. Second, the mitochondrial outer membrane enzyme glycerol-3-phosphate acyltransferase esterifies an acyl-group to the sn-1 position of sn-glycerol 3-phosphate to form 1-acyl-sn-glycerol 3-phosphate (lysophosphatidic acid or LPA). The next three steps are localized to the endoplasmic reticulum membrane. The enzyme 1-acyl-sn-glycerol-3-phosphate acyltransferase converts LPA into phosphatidic acid (1,2-diacyl-sn-glycerol 3-phosphate) by esterifying an acyl-group to the sn-2 position of the glycerol backbone. Next, magnesium-dependent phosphatidate phosphatase catalyzes the conversion of phosphatidic acid into diacylglycerol. Last, the enzyme diacylglycerol O-acyltransferase synthesizes triacylglycerol from diacylglycerol and a fatty acyl-CoA.

## Reactions and transport
1. NADH + Dihydroxyacetone phosphate + Hydrogen Ion => NAD + Glycerol 3-phosphate; enzyme: Glycerol-3-phosphate dehydrogenase [NAD(+)], cytoplasmic (GPD1)
2. Eicosanoyl-CoA + Glycerol 3-phosphate => Coenzyme A + LPA(20:0/0:0); enzyme: Glycerol-3-phosphate acyltransferase 1, mitochondrial (GPAM)
3. LPA(20:0/0:0) + Heptadecanoyl-CoA => Coenzyme A + PA(20:0/17:0); enzyme: 1-acyl-sn-glycerol-3-phosphate acyltransferase alpha (AGPAT1)
4. PA(20:0/17:0) + Water => DG(20:0/17:0/0:0) + Phosphate; enzyme: Phosphatidate phosphatase LPIN1 (LPIN1)
5. DG(20:0/17:0/0:0) + Nonadecanoyl-CoA => Coenzyme A + TG(20:0/17:0/19:0); enzyme: Diacylglycerol O-acyltransferase 1 (DGAT1)

## Linked pathways
Glycolysis via Dihydroxyacetone phosphate

## Proteins
Glycerol-3-phosphate acyltransferase 1, mitochondrial (GPAM, Q9HCL2); Glycerol-3-phosphate dehydrogenase [NAD(+)], cytoplasmic (GPD1, P21695); 1-acyl-sn-glycerol-3-phosphate acyltransferase alpha (AGPAT1, Q99943); Diacylglycerol O-acyltransferase 1 (DGAT1, O75907); Phosphatidate phosphatase LPIN1 (LPIN1, Q14693)

## Metabolites
Coenzyme A; DG(20:0/17:0/0:0); Dihydroxyacetone phosphate; Eicosanoyl-CoA; Glycerol 3-phosphate; Heptadecanoyl-CoA; Hydrogen Ion; LPA(20:0/0:0); NAD; NADH; Nonadecanoyl-CoA; PA(20:0/17:0); Phosphate; TG(20:0/17:0/19:0); Water

## References
PMID 18238778, PMID 21873652, PMID 16214399, PMID 8944226, PMID 24549054, PMID 7772607, PMID 14702039, PMID 17974005